# Cardiolipin Biosynthesis CL(22:5(4Z,7Z,10Z,13Z,16Z)/16:0/22:5(7Z,10Z,13Z,16Z,19Z)/18:0) (SMP0080031, PW081047)

Organism: Bos taurus
Category: Metabolite Pathway / Metabolic
Propagated by homology from SMP0029834

## Summary
Cardiolipin (CL) is an important component of the inner mitochondrial membrane where it constitutes about 20% of the total lipid composition. It is essential for the optimal function of numerous enzymes that are involved in mitochondrial energy metabolism. (Wikipedia) Cardiolipin biosynthesis occurs mainly in the mitochondria, but there also exists an alternative synthesis route for CDP-diacylglycerol that takes place in the endoplasmic reticulum. This second route may supplement this pathway. All membrane-localized enzymes are coloured dark green in the image. First, dihydroxyacetone phosphate (or glycerone phosphate) from glycolysis is used by the cytosolic enzyme glycerol-3-phosphate dehydrogenase [NAD(+)] to synthesize sn-glycerol 3-phosphate. Second, the mitochondrial outer membrane enzyme glycerol-3-phosphate acyltransferase esterifies an acyl-group to the sn-1 position of sn-glycerol 3-phosphate to form 1-acyl-sn-glycerol 3-phosphate (lysophosphatidic acid or LPA). Third, the enzyme 1-acyl-sn-glycerol-3-phosphate acyltransferase converts LPA into phosphatidic acid (PA or 1,2-diacyl-sn-glycerol 3-phosphate) by esterifying an acyl-group to the sn-2 position of the glycerol backbone. PA is then transferred to the inner mitochondrial membrane to continue cardiolipin synthesis. Fourth, magnesium-dependent phosphatidate cytidylyltransferase catalyzes the conversion of PA into CDP-diacylglycerol. Fifth, CDP-diacylglycerol--glycerol-3-phosphate 3-phosphatidyltransferase synthesizes phosphatidylglycerophosphate (PGP). Sixth, phosphatidylglycerophosphatase and protein-tyrosine phosphatase dephosphorylates PGP to form phosphatidylglycerol (PG). Last, cardiolipin synthase catalyzes the synthesis of cardiolipin by transferring a phosphatidyl group from a second CDP-diacylglycerol to PG. It requires a divalent metal cation cofactor.

## Steps
1. NADH + Dihydroxyacetone phosphate + Hydrogen Ion => NAD + Glycerol 3-phosphate; catalyst: Glycerol-3-phosphate dehydrogenase [NAD(+)], cytoplasmic (GPD1)
2. Osbondoyl-CoA + Glycerol 3-phosphate => Coenzyme A + LPA(22:5(4Z,7Z,10Z,13Z,16Z)/0:0); catalyst: Dihydroxyacetone phosphate acyltransferase (GNPAT)
3. Palmityl-CoA + LPA(22:5(4Z,7Z,10Z,13Z,16Z)/0:0) => Coenzyme A + PA(22:5(4Z,7Z,10Z,13Z,16Z)/16:0); catalyst: 1-acyl-sn-glycerol-3-phosphate acyltransferase delta (AGPAT4)
4. Transport: PA(22:5(4Z,7Z,10Z,13Z,16Z)/16:0) [Mitochondrial Outer Membrane] => PA(22:5(4Z,7Z,10Z,13Z,16Z)/16:0) [Mitochondrial Inner Membrane]
5. Cytidine triphosphate + PA(22:5(4Z,7Z,10Z,13Z,16Z)/16:0) => Pyrophosphate + CDP-DG(22:5(4Z,7Z,10Z,13Z,16Z)/16:0); catalyst: Phosphatidate cytidylyltransferase 2 (CDS2); EC 2.7.7.41
6. Glycerol 3-phosphate + CDP-DG(22:5(4Z,7Z,10Z,13Z,16Z)/16:0) => Cytidine monophosphate + PGP(22:5(4Z,7Z,10Z,13Z,16Z)/16:0); catalyst: CDP-diacylglycerol--glycerol-3-phosphate 3-phosphatidyltransferase, mitochondrial (PGS1); EC 2.7.8.5
7. Water + PGP(22:5(4Z,7Z,10Z,13Z,16Z)/16:0) => PG(22:5(4Z,7Z,10Z,13Z,16Z)/16:0) + Phosphate; catalyst: Protein tyrosine phosphatase, mitochondrial 1 (PTPMT1)
8. CDP-DG(22:5(7Z,10Z,13Z,16Z,19Z)/18:0) + PG(22:5(4Z,7Z,10Z,13Z,16Z)/16:0) => Cytidine monophosphate + CL(22:5(4Z,7Z,10Z,13Z,16Z)/16:0/22:5(7Z,10Z,13Z,16Z,19Z)/18:0); catalyst: CRLS1 protein (CRLS1)

## Linked pathways
Glycolysis via Dihydroxyacetone phosphate

## Proteins
Glycerol-3-phosphate dehydrogenase [NAD(+)], cytoplasmic (GPD1, Q5EA88); Phosphatidate cytidylyltransferase 2 (CDS2, A0JNC1); Dihydroxyacetone phosphate acyltransferase (GNPAT, A4IF87); CDP-diacylglycerol--glycerol-3-phosphate 3-phosphatidyltransferase, mitochondrial (PGS1, Q2KJ28); CRLS1 protein (CRLS1, A5PJS7); Protein tyrosine phosphatase, mitochondrial 1 (PTPMT1, Q2NKZ7); 1-acyl-sn-glycerol-3-phosphate acyltransferase delta (AGPAT4, Q5E9R2)

## Metabolites
CDP-DG(22:5(4Z,7Z,10Z,13Z,16Z)/16:0); CDP-DG(22:5(7Z,10Z,13Z,16Z,19Z)/18:0); CL(22:5(4Z,7Z,10Z,13Z,16Z)/16:0/22:5(7Z,10Z,13Z,16Z,19Z)/18:0); Coenzyme A; Cytidine monophosphate; Cytidine triphosphate; Dihydroxyacetone phosphate; Glycerol 3-phosphate; Hydrogen Ion; LPA(22:5(4Z,7Z,10Z,13Z,16Z)/0:0); NAD; NADH; Osbondoyl-CoA; PA(22:5(4Z,7Z,10Z,13Z,16Z)/16:0); PG(22:5(4Z,7Z,10Z,13Z,16Z)/16:0); PGP(22:5(4Z,7Z,10Z,13Z,16Z)/16:0); Palmityl-CoA; Phosphate; Pyrophosphate; Water

## References
PMID 22409430, PMID 16305752, PMID 19393038